Riboflavin metabolism in Prochlorococcus marinus subsp. pastoris str. CCMP1986
Subsystem of Prochlorococcus MED4 (NWBRaVE/p-hm2-amgs-in-med4), a genome-scale metabolic model of Prochlorococcus marinus subsp. pastoris str. CCMP1986. It holds 11 reactions and 6 genes.

reaction | equation | compartment | EC | gene rule | PMID
R00425: GTP 7,8-8,9-dihydrolase | 3 H2O + GTP → Diphosphate + Formate + 2_5-Diamino-6-(5-phospho-D-ribosylamino)pyrimidin-4(3H)-one | cytoplasm | - | COBRAProtein324 [PMM0893] | -
R03459: 2,5-Diamino-6-hydroxy-4-(5-phosphoribosylamino)-pyrimidine 2-aminohydrolase | H2O + 2_5-Diamino-6-(5-phospho-D-ribosylamino)pyrimidin-4(3H)-one → Ammonia + 5-Amino-6-(5-phosphoribosylamino)uracil | cytoplasm | - | COBRAProtein425 [PMM1265] | -
R03458: 5-amino-6-(5-phosphoribitylamino)uracil:NADP+ 1-oxidoreductase | NADPH + H+ + 5-Amino-6-(5-phosphoribosylamino)uracil → NADP+ + 5-Amino-6-(5-phospho-D-ribitylamino)uracil | cytoplasm | - | COBRAProtein32 [PMM0105] and COBRAProtein425 [PMM1265] | -
R07280: pyrimidine phosphatase | H2O + 5-Amino-6-(5-phospho-D-ribitylamino)uracil ⇌ Orthophosphate + 5-Amino-6-(1-D-ribitylamino)uracil | cytoplasm | - | - | -
R04457: 5-amino-6-(D-ribitylamino)uracil butanedionetransferase | 5-Amino-6-(1-D-ribitylamino)uracil + L-3_4-Dihydroxybutan-2-one 4-phosphate → 2 H2O + Orthophosphate + 6_7-Dimethyl-8-(D-ribityl)lumazine | cytoplasm | - | COBRAProtein534 [PMM1643] | -
R00066: 6,7-Dimethyl-8-(1-D-ribityl)lumazine:6,7-dimethyl-8-(1-D-ribityl)lumazine 2,3-butanediyltransferase | 2 6_7-Dimethyl-8-(D-ribityl)lumazine → Riboflavin + 5-Amino-6-(1-D-ribitylamino)uracil | cytoplasm | - | COBRAProtein169 [PMM0442] | -
R00549: ATP:riboflavin 5-phosphotransferase | ATP + Riboflavin → ADP + FMN | cytoplasm | - | COBRAProtein430 [PMM1273] | -
R00161: ATP:FMN adenylyltransferase | ATP + FMN → Diphosphate + FAD | cytoplasm | - | COBRAProtein430 [PMM1273] and COBRAProtein430 [PMM1273] | -
R05706: FMNH2:NADP+ oxidoreductase | NADP+ + Reduced FMN ⇌ NADPH + FMN + H+ | cytoplasm | - | - | -
R07281: D-ribulose 5-phosphate formate-lyase | D-Ribulose 5-phosphate → Formate + L-3_4-Dihydroxybutan-2-one 4-phosphate | cytoplasm | - | COBRAProtein324 [PMM0893] | -
R09083: 5,6-dimethylbenzimidazole synthase | NADH + Oxygen + H+ + Reduced FMN → NAD+ + D-Erythrose 4-phosphate + Dimethylbenzimidazole | cytoplasm | - | - | -

Genes: COBRAProtein169, COBRAProtein430, COBRAProtein324, COBRAProtein32, COBRAProtein425, COBRAProtein534